# Streptomycin biosynthesis - Magnetospirillum gryphiswaldense MSR-1 v2
KEGG pathway mgy00521
Organism: Magnetospirillum gryphiswaldense MSR-1 v2 (Prokaryotes > Bacteria > Alphaproteobacteria > Magnetospirillum)
Genes are placed on KEGG's reference pathway by orthology. The organism may not use every step.
Only part of this genome's gene assignments is listed here.
Class: Metabolism > Biosynthesis of other secondary metabolites

[dTDP-L-Rha biosynthesis, Glc-1P => dTDP-L-Rha (module M00793, partly present)]
1) D-Glucose 1-phosphate => dTDP-glucose. dTTP + D-Glucose 1-phosphate <=> Diphosphate + dTDP-glucose (R02328, EC 2.7.7.24). Catalysed by glucose-1-phosphate thymidylyltransferase: rmlA (MGMSRv2__4206).
2) dTDP-glucose => dTDP-4-oxo-6-deoxy-D-glucose. dTDP-glucose <=> dTDP-4-oxo-6-deoxy-D-glucose + H2O (R06513, EC 4.2.1.46). Catalysed by dTDP-glucose 4,6-dehydratase: rfbB (MGMSRv2__1852).
3) dTDP-4-oxo-6-deoxy-D-glucose <=> dTDP-4-dehydro-beta-L-rhamnose (R06514, EC 5.1.3.13). Catalysed by dTDP-4-dehydrorhamnose 3,5-epimerase: MGMSRv2__3397, rfbC (MGMSRv2__4177).
4) dTDP-4-dehydro-beta-L-rhamnose => dTDP-L-rhamnose. Reaction R02777.

[Further reactions]
  D-Glucose 1-phosphate <=> D-Glucose 6-phosphate (R08639, EC 5.4.2.2). Catalysed by phosphoglucomutase: pgm (MGMSRv2__3812).
  1D-myo-Inositol 3-phosphate => myo-Inositol. 1D-myo-Inositol 3-phosphate + H2O <=> myo-Inositol + Orthophosphate (R01187, EC 3.1.3.25). Catalysed by myo-inositol-1(or 4)-monophosphatase: suhB (MGMSRv2__0239).
  D-Glucose => D-Glucose 6-phosphate. ATP + D-Glucose <=> ADP + D-Glucose 6-phosphate (R00299, EC 2.7.1.2). Catalysed by glucokinase: glk (MGMSRv2__0854).
